One subsystem of MEint3163 (celawson87/reverseEcology), a genome-scale metabolic model of an organism or community that the file does not name: 3 reactions and 2 genes.
The model file names no subsystems; reactions are grouped by the subsystem or pathway that their identifiers have in BiGG, VMH, KEGG or MetaCyc, so a group may be only a fragment of its pathway.

1. Tetrahydrofolate:L-glutamate gamma-ligase (ADP-forming), EC 6.3.2.17
   ATP + L-Glutamate + Tetrahydrofolate => ADP + Phosphate + H+ + THF-L-glutamate  (cytosol)
   Genes: MEint3163_CDS_3128 and MEint3163_CDS_3128

2. 2-Amino-4-hydroxy-6-(erythro-1,2,3-trihydroxypropyl), EC 3.1.3.1
   3 H2O + 7,8-Dihydroneopterin 3'-triphosphate => 3 Phosphate + 3 H+ + Dihydroneopterin  (cytosol)
   Genes: MEint3163_CDS_3428

3. 7,8-dihydropteroate:L-glutamate ligase (ADP-forming), EC 6.3.2.12, 6.3.2.17
   ATP + L-Glutamate + Dihydropteroate => ADP + Phosphate + H+ + Dihydrofolate  (cytosol)
   Genes: MEint3163_CDS_3128 and MEint3163_CDS_3128

Subsystem: Folate biosynthesis